One subsystem of 1403336.3 (emmamglass/PATHGENN), a genome-scale metabolic model of Porphyromonas gingivalis AJW4: 9 reactions and 11 genes.
The model file names no subsystems; reactions are grouped by the subsystem or pathway that their identifiers have in BiGG, VMH, KEGG or MetaCyc, so a group may be only a fragment of its pathway.
Identifiers like pgi:PG_0806 are KEGG genes, often of other species, which seem to stand in for this genome's matching genes.

1. meso-2,6-diaminoheptanedioate:NADP+ oxidoreductase (deaminating), EC 1.4.1.16
   meso-2,6-Diaminopimelate + H2O + NADP <=> L-2-Amino-6-oxopimelate + NADPH + NH3 + H+  (cytosol)
   Genes: pgi:PG_0806

2. Udp-N-Acetylmuramoyl-L-Alanyl-D-Glutamate:(L)-Meso-2,6-Diaminoheptanedioate Gamma-Ligase (Adp-Forming), EC 6.3.2.13
   ATP + meso-2,6-Diaminopimelate + UDP-N-acetylmuramoyl-L-alanyl-D-glutamate => UDP-N-acetylmuramoyl-L-alanyl-D-gamma-glutamyl-meso-2-6-diaminopimelate + ADP + Phosphate + H+  (cytosol)
   Genes: smur:BWP33_05770 or pgi:PG_0576

3. UDP-N-acetylmuramoyl-L-alanyl-D-glutamyl-meso-2,6-diaminopimeloyl-D-alanyl-D-alanine synthetase, EC 6.3.2.10, 6.3.2.15
   Ala-Ala + UDP-N-acetylmuramoyl-L-alanyl-D-gamma-glutamyl-meso-2-6-diaminopimelate + ATP <=> ADP + Phosphate + H+ + UDP-N-acetylmuramoyl-L-alanyl-D-glutamyl-6-carboxy-L-lysyl-D-alanyl- D-alanine  (cytosol)
   Genes: net:Neut_0908 or hmo:HM1_1592 or pgt:PGTDC60_1102

4. DAP-decarboxylase, EC 4.1.1.20
   H+ + meso-2,6-Diaminopimelate => L-Lysine + CO2  (cytosol)
   Genes: pgi:PG_2188

5. N6-(L-1,3-Dicarboxypropyl)-L-Lysine:Nad+ Oxidoreductase (L-Lysine-Forming), EC 1.5.1.7
   Saccharopine + H2O + NAD <=> NADH + 2-Oxoglutarate + L-Lysine + H+  (cytosol)
   Genes: pgt:PGTDC60_1802

6. 2-Aminoadipic Aminotransferase, EC 2.6.1.39
   L-2-Aminoadipate + 2-Oxoglutarate <=> 2-Oxoadipate + L-Glutamate  (cytosol)
   Genes: has:Halsa_2304

7. (S)-2,3,4,5-tetrahydropyridine-2,6-dicarboxylate:NAD(P)+ oxidoreductase, EC 1.3.1.26
   tetrahydrodipicolinate + NAD <=> Dihydrodipicolinate + NADH + H+  (cytosol)
   Genes: pgi:PG_2002

8. (S)-2,3,4,5-tetrahydropyridine-2,6-dicarboxylate:NAD(P)+ oxidoreductase, EC 1.3.1.26
   NADP + tetrahydrodipicolinate <=> NADPH + H+ + Dihydrodipicolinate  (cytosol)
   Genes: pgi:PG_2002

9. N-Succinyl-LL-2,6-diaminoheptanedioate amidohydrolase, EC 3.5.1.18
   N-Succinyl-L-2,6-diaminopimelate + H2O <=> LL-2,6-Diaminopimelate + Succinate  (cytosol)
   Genes: sda:GGS_0373

Subsystem: Lysine biosynthesis